Transport, extracellular in Streptococcus mutans TCI 116
Subsystem of AGORA2 Streptococcus mutans TCI 116, a genome-scale metabolic model of Streptococcus mutans TCI 116, version 2.01. It holds 140 reactions and 96 genes.

reaction | equation | compartment | EC | gene rule | PMID
4ABZt2: 4-aminobenzoic acid transport via proton symport | 4-Aminobenzoate [extracellular space] + H+ [extracellular space] -> 4-Aminobenzoate [cytosol] + H+ [cytosol] | several | - | - | -
ACALDt: Acetaldehyde Reversible Transport | Acetaldehyde [extracellular space] <-> Acetaldehyde [cytosol] | several | - | - | -
ACGAMt2: N-acetylglucosamine transport via proton symport irreversible | N-acetyl-D-glucosamine [extracellular space] + H+ [extracellular space] -> N-acetyl-D-glucosamine [cytosol] + H+ [cytosol] | several | - | - | -
ACGApts: N-Acetyl-D-glucosamine transport via PEP:Pyr PTS | N-acetyl-D-glucosamine [extracellular space] + Phosphoenolpyruvate [cytosol] -> N-acetyl-D-glucosamine 6-phosphate(2-) [cytosol] + Pyruvate [cytosol] | several | 2.7.1.69 | unknown genes and K5W_RS0103015 | -
ACTNdiff: R acetoin diffusion | (R)-Acetoin [extracellular space] <-> (R)-Acetoin [cytosol] | several | - | - | -
ACtr: acetate transporter | Acetate [extracellular space] <-> Acetate [cytosol] | several | - | - | -
ADEt2: adenine transport in via proton symport | Adenine [extracellular space] + H+ [extracellular space] -> Adenine [cytosol] + H+ [cytosol] | several | - | - | -
ALAASPabc: L-alanyl-L-aspartate transport via ABC system | L-alanyl-L-aspartate [extracellular space] + ATP [cytosol] + H2O [cytosol] -> ADP [cytosol] + L-alanyl-L-aspartate [cytosol] + H+ [cytosol] + phosphate [cytosol] | several | - | K5W_RS0101085 or K5W_RS0101075 or K5W_RS0101080 or K5W_RS0101065 | -
ALAGLNabc: L-alanyl-L-glutamine transport via ABC system | L-alanyl-L-glutamine [extracellular space] + ATP [cytosol] + H2O [cytosol] -> ADP [cytosol] + L-alanyl-L-glutamine [cytosol] + H+ [cytosol] + phosphate [cytosol] | several | - | K5W_RS0101085 or K5W_RS0101075 or K5W_RS0101080 or K5W_RS0101065 | -
ALAGLUabc: L-alanyl-L-glutamate transport via ABC system | L-alanyl-L-glutamate [extracellular space] + ATP [cytosol] + H2O [cytosol] -> ADP [cytosol] + L-alanyl-L-glutamate [cytosol] + H+ [cytosol] + phosphate [cytosol] | several | - | K5W_RS0101085 or K5W_RS0101075 or K5W_RS0101080 or K5W_RS0101065 | -
ALAGLYabc: L-alanylglycine transport via ABC system | L-alanylglycine [extracellular space] + ATP [cytosol] + H2O [cytosol] -> ADP [cytosol] + L-alanylglycine [cytosol] + H+ [cytosol] + phosphate [cytosol] | several | - | K5W_RS0101085 or K5W_RS0101075 or K5W_RS0101080 or K5W_RS0101065 | -
ALAHISabc: L-alanyl-L-histidine transport via ABC system | L-alanyl-L-histidine [extracellular space] + ATP [cytosol] + H2O [cytosol] -> ADP [cytosol] + L-alanyl-L-histidine [cytosol] + H+ [cytosol] + phosphate [cytosol] | several | - | K5W_RS0101085 or K5W_RS0101075 or K5W_RS0101080 or K5W_RS0101065 | -
ALALEUabc: L-alanyl-L-leucine transport via ABC system | L-alanyl-L-leucine [extracellular space] + ATP [cytosol] + H2O [cytosol] -> ADP [cytosol] + L-alanyl-L-leucine [cytosol] + H+ [cytosol] + phosphate [cytosol] | several | - | K5W_RS0101085 or K5W_RS0101075 or K5W_RS0101080 or K5W_RS0101065 | -
ALATHRabc: L-alanyl-L-threonine transport via ABC system | L-alanyl-L-threonine [extracellular space] + ATP [cytosol] + H2O [cytosol] -> ADP [cytosol] + L-alanyl-L-threonine [cytosol] + H+ [cytosol] + phosphate [cytosol] | several | - | K5W_RS0101085 or K5W_RS0101075 or K5W_RS0101080 or K5W_RS0101065 | -
ALAt2r: L-Alanine Reversible Transport via Proton Symport | L-alanine [extracellular space] + H+ [extracellular space] <-> L-alanine [cytosol] + H+ [cytosol] | several | - | - | -
ARBTpts: arbutin transport via PEP:Pyr PTS | Arbutin [extracellular space] + Phosphoenolpyruvate [cytosol] -> Arbutin 6-phosphate [cytosol] + Pyruvate [cytosol] | several | - | K5W_RS0104350 and unknown gene and K5W_RS0104350 and K5W_RS0104350 and K5W_RS0103015 | -
ARBabc: L-arabinose transport via ABC system | L-arabinose [extracellular space] + ATP [cytosol] + H2O [cytosol] -> ADP [cytosol] + L-arabinose [cytosol] + H+ [cytosol] + phosphate [cytosol] | several | 3.6.3.17 | (K5W_RS0103945 and K5W_RS0103935 and K5W_RS0103940) or (K5W_RS0107110 or K5W_RS0103955) | -
ARGt2r: L-arganine reversible transport via proton symport | L-arginine [extracellular space] + H+ [extracellular space] <-> L-arginine [cytosol] + H+ [cytosol] | several | - | - | -
ARSENBabc: arsenobetaine transport in via ABC system | Arsenobetaine [extracellular space] + ATP [cytosol] + H2O [cytosol] -> ADP [cytosol] + Arsenobetaine [cytosol] + H+ [cytosol] + phosphate [cytosol] | several | - | K5W_RS0104775 and K5W_RS01000000109900 and K5W_RS0104775 | -
ASPt2r: L-aspartate reversible transport via proton symport | L-aspartate [extracellular space] + H+ [extracellular space] <-> L-aspartate [cytosol] + H+ [cytosol] | several | - | - | -
BTNabc: Biotin transport via ABC system | ATP [cytosol] + Biotin [extracellular space] + H2O [cytosol] -> ADP [cytosol] + Biotin [cytosol] + H+ [cytosol] + phosphate [cytosol] | several | - | K5W_RS0108200 | -
BUTSO3abc: butanesulfonate transport via ABC system | ATP [cytosol] + butanesulfonate [extracellular space] + H2O [cytosol] -> ADP [cytosol] + butanesulfonate [cytosol] + H+ [cytosol] + phosphate [cytosol] | several | - | unknown genes and K5W_RS0102900 | -
BZAMt2r: Benzamide transport via proton symport | Benzamide [extracellular space] + H+ [extracellular space] <-> Benzamide [cytosol] + H+ [cytosol] | several | - | - | -
BZte: beta-glucuronidase reaction product export Benzoate | benzoate [cytosol] -> benzoate [extracellular space] | several | - | - | -
CAt4i: Calcium transport via proton antiport, irreversible | calcium(2+) [extracellular space] + H+ [cytosol] -> calcium(2+) [cytosol] + H+ [extracellular space] | several | - | - | -
CD2abc1: cadmium transport out via ABC system | ATP [cytosol] + Cadmium [cytosol] + H2O [cytosol] -> ADP [cytosol] + Cadmium [extracellular space] + H+ [cytosol] + phosphate [cytosol] | several | 3.6.3.3, 3.6.3.46 | K5W_RS0109255 | -
CELBpts: cellobiose transport via PEPPyr PTS | cellobiose [extracellular space] + Phosphoenolpyruvate [cytosol] -> 6-Phospho-beta-D-glucosyl-(1,4)-D-glucose [cytosol] + Pyruvate [cytosol] | several | - | (K5W_RS0107220 and K5W_RS0107230) or K5W_RS0107240 | -
CGLYabc: L-cysteinylglycine transport via ABC system | ATP [cytosol] + L-cysteinylglycine [extracellular space] + H2O [cytosol] -> ADP [cytosol] + L-cysteinylglycine [cytosol] + H+ [cytosol] + phosphate [cytosol] | several | - | K5W_RS0101085 or K5W_RS0101075 or K5W_RS0101080 or K5W_RS0101065 | -
CHLabc: choline transport via ABC system | ATP [cytosol] + Choline [extracellular space] + H2O [cytosol] -> ADP [cytosol] + Choline [cytosol] + H+ [cytosol] + phosphate [cytosol] | several | - | K5W_RS0109535 and K5W_RS0109540 and K5W_RS0109530 and K5W_RS0109545 | -
CHOLabc: Choline ABC transport | ATP [cytosol] + Choline sulfate [extracellular space] + H2O [cytosol] -> ADP [cytosol] + Choline sulfate [cytosol] + H+ [cytosol] + phosphate [cytosol] | several | - | K5W_RS0109535 and K5W_RS0109540 and K5W_RS0109530 and K5W_RS0109545 | -
CITt2: citrate transport in via proton symport | Citrate [extracellular space] + H+ [extracellular space] -> Citrate [cytosol] + H+ [cytosol] | several | - | WP_002272029.1 | -
CO2t: CO2 Transporter via Diffusion | CO2 [extracellular space] <-> CO2 [cytosol] | several | - | - | -
COBALTt5: cobalt transport in/out via permease (no H+) | Co2+ [cytosol] <-> Co2+ [extracellular space] | several | - | K5W_RS0108330 | -
CRNabc: L-carnitine transport via ABC system | ATP [cytosol] + L-Carnitine [extracellular space] + H2O [cytosol] -> ADP [cytosol] + L-Carnitine [cytosol] + H+ [cytosol] + phosphate [cytosol] | several | - | K5W_RS0109540 and K5W_RS0109535 and K5W_RS0109530 and K5W_RS0109545 | -
CTBTabc: Crotono-betaine ABC transport | ATP [cytosol] + crotonobetaine [extracellular space] + H2O [cytosol] -> ADP [cytosol] + crotonobetaine [cytosol] + H+ [cytosol] + phosphate [cytosol] | several | - | K5W_RS0104775 and K5W_RS01000000109900 and K5W_RS0104775 | -
CYSabc: L-cysteine transport via ABC system | ATP [cytosol] + L-cysteine [extracellular space] + H2O [cytosol] -> ADP [cytosol] + L-cysteine [cytosol] + H+ [cytosol] + phosphate [cytosol] | several | 3.6.3.21 | K5W_RS0102010 or K5W_RS0108705 | -
DACTt3: diacetyl transport out via proton antiport | Diacetyl [cytosol] + H+ [extracellular space] -> Diacetyl [extracellular space] + H+ [cytosol] | several | - | - | -
DFDCYTDabc: Gemcitabine (2,2-difluorodeoxycytidine) Purine nucleoside ABC transporter | ATP [cytosol] + Gemcitabine [extracellular space] + H2O [cytosol] -> ADP [cytosol] + Gemcitabine [cytosol] + H+ [cytosol] + phosphate [cytosol] | several | - | 1074116.3.957_25.peg or 1074116.3.958_24.peg or 1074116.3.959_23.peg or 1074116.3.960_22.peg | -
DFDURIte: 2,2-Difluorodeoxyuridine export | 2,2-Difluorodeoxyuridine [cytosol] -> 2,2-Difluorodeoxyuridine [extracellular space] | several | - | 1074116.3.957_25.peg or 1074116.3.958_24.peg or 1074116.3.959_23.peg or 1074116.3.960_22.peg | -
ETHSO3abc: ethanesulfonate transport via ABC system | ATP [cytosol] + ethanesulfonate [extracellular space] + H2O [cytosol] -> ADP [cytosol] + ethanesulfonate [cytosol] + H+ [cytosol] + phosphate [cytosol] | several | - | unknown genes and K5W_RS0102900 | -
ETOHt2r: ethanol reversible transport via proton symport | Ethanol [extracellular space] + H+ [extracellular space] <-> Ethanol [cytosol] + H+ [cytosol] | several | - | - | -
FE2abc: iron (II) transport via ABC system | ATP [cytosol] + Fe2+ [extracellular space] + H2O [cytosol] -> ADP [cytosol] + Fe2+ [cytosol] + H+ [cytosol] + phosphate [cytosol] | several | - | K5W_RS0102530 or WP_019803716.1 | -
FE3abc: iron (III) transport via ABC system | ATP [cytosol] + Fe3+ [extracellular space] + H2O [cytosol] -> ADP [cytosol] + Fe3+ [cytosol] + H+ [cytosol] + phosphate [cytosol] | several | 3.6.3.30 | - | -
FECRMabc: Ferrichrome transport via ABC module | ATP [cytosol] + Ferrichrome [extracellular space] + H2O [cytosol] -> ADP [cytosol] + Ferrichrome [cytosol] + H+ [cytosol] + phosphate [cytosol] | several | - | K5W_RS0104430 and unknown genes | -
FEDCabc: iron (III) dicitrate transport via ABC system | ATP [cytosol] + 2 Citrate [extracellular space] + Fe3+ [extracellular space] + H2O [cytosol] -> ADP [cytosol] + 2 Citrate [cytosol] + Fe3+ [cytosol] + H+ [cytosol] + phosphate [cytosol] | several | - | K5W_RS0104425 | -
FOLabc: Folate transport via ECF transporter | ATP [cytosol] + Folate [extracellular space] + H2O [cytosol] -> ADP [cytosol] + Folate [cytosol] + H+ [cytosol] + phosphate [cytosol] | several | - | - | -
FORt: formate transport via diffusion | Formate [extracellular space] <-> Formate [cytosol] | several | - | - | -
FRUpts: D-fructose transport via PEP:Pyr PTS | D-Fructose [extracellular space] + Phosphoenolpyruvate [cytosol] -> D-Fructose 1-phosphate [cytosol] + Pyruvate [cytosol] | several | - | K5W_RS0103895 and K5W_RS0103895 and unknown gene and K5W_RS0103895 and K5W_RS0103015 | -
FRUt1r: Transport of D-Fructose via Uniport | D-Fructose [extracellular space] <-> D-Fructose [cytosol] | several | - | - | -
GALTpts: Galactitol transport via PEP:Pyr PTS | galactitol [extracellular space] + Phosphoenolpyruvate [cytosol] -> Galactitol 1-phosphate [cytosol] + Pyruvate [cytosol] | several | - | unknown gene and K5W_RS0103015 and unknown genes | -
GALabc: D-galactose transport via ABC system | ATP [cytosol] + D-Galactose [extracellular space] + H2O [cytosol] -> ADP [cytosol] + D-Galactose [cytosol] + H+ [cytosol] + phosphate [cytosol] | several | 3.6.3.17 | - | -
GAMpts: D-glucosamine transport via PEP:Pyr PTS | D-Glucosamine [extracellular space] + Phosphoenolpyruvate [cytosol] -> D-Glucosamine 6-phosphate [cytosol] + Pyruvate [cytosol] | several | - | K5W_RS0103015 and unknown gene | -
GBBTNabc: gbbtn[c] ABC transport | ATP [cytosol] + gamma-butyrobetaine [extracellular space] + H2O [cytosol] -> ADP [cytosol] + gamma-butyrobetaine [cytosol] + H+ [cytosol] + phosphate [cytosol] | several | - | K5W_RS0104775 and K5W_RS01000000109900 and K5W_RS0104775 | -
GLCabc: D-glucose transport via ABC system | ATP [cytosol] + D-glucose [extracellular space] + H2O [cytosol] -> ADP [cytosol] + D-glucose [cytosol] + H+ [cytosol] + phosphate [cytosol] | several | 3.6.3.17 | (K5W_RS0103935 and K5W_RS0103940 and K5W_RS0103945) or (K5W_RS0103955 or K5W_RS0107110) | -
GLCpts: D-glucose transport via PEP:Pyr PTS | D-glucose [extracellular space] + Phosphoenolpyruvate [cytosol] -> D-Glucose 6-phosphate [cytosol] + Pyruvate [cytosol] | several | - | unknown genes and K5W_RS0103015 and unknown genes or (K5W_RS0109210 and K5W_RS0109210) | -
GLNabc: L-glutamine transport via ABC system | ATP [cytosol] + L-glutamine [extracellular space] + H2O [cytosol] -> ADP [cytosol] + L-glutamine [cytosol] + H+ [cytosol] + phosphate [cytosol] | several | 3.6.3.21 | (K5W_RS0103585 or K5W_RS0104150 or K5W_RS0104155) and (K5W_RS0102520 or K5W_RS0103580) and K5W_RS0103585 | -
GLUt2r: L-glutamate transport via proton symport, reversible | L-glutamate [extracellular space] + H+ [extracellular space] <-> L-glutamate [cytosol] + H+ [cytosol] | several | - | - | -
GLYASNabc: Glycyl-L-asparagine transport via ABC system | ATP [cytosol] + Glycyl-L-asparagine [extracellular space] + H2O [cytosol] -> ADP [cytosol] + Glycyl-L-asparagine [cytosol] + H+ [cytosol] + phosphate [cytosol] | several | - | K5W_RS0101085 or K5W_RS0101075 or K5W_RS0101080 or K5W_RS0101065 | -
GLYASPabc: Glycyl-L-aspartate transport via ABC system | ATP [cytosol] + Glycyl-L-aspartate [extracellular space] + H2O [cytosol] -> ADP [cytosol] + Glycyl-L-aspartate [cytosol] + H+ [cytosol] + phosphate [cytosol] | several | - | K5W_RS0101085 or K5W_RS0101075 or K5W_RS0101080 or K5W_RS0101065 | -
GLYBabc: Glycine betaine transport via ABC system | ATP [cytosol] + glycine betaine [extracellular space] + H2O [cytosol] -> ADP [cytosol] + glycine betaine [cytosol] + H+ [cytosol] + phosphate [cytosol] | several | - | (K5W_RS0104775 and K5W_RS01000000109900 and K5W_RS0104775) or K5W_RS0104945 or K5W_RS0104940 or K5W_RS01000000109900 | -
GLYCYSabc: Gly-Cys ABC transporter | ATP [cytosol] + Gly-Cys [extracellular space] + H2O [cytosol] -> ADP [cytosol] + Gly-Cys [cytosol] + H+ [cytosol] + phosphate [cytosol] | several | - | K5W_RS0101085 or K5W_RS0101075 or K5W_RS0101080 or K5W_RS0101065 | -
GLYGLNabc: Glycyl-L-glutamine transport via ABC system | ATP [cytosol] + Glycyl-L-glutamine [extracellular space] + H2O [cytosol] -> ADP [cytosol] + Glycyl-L-glutamine [cytosol] + H+ [cytosol] + phosphate [cytosol] | several | - | K5W_RS0101085 or K5W_RS0101075 or K5W_RS0101080 or K5W_RS0101065 | -
GLYGLUabc: Glycyl-L-glutamate transport via ABC system | ATP [cytosol] + Glycyl-L-glutamate [extracellular space] + H2O [cytosol] -> ADP [cytosol] + Glycyl-L-glutamate [cytosol] + H+ [cytosol] + phosphate [cytosol] | several | - | K5W_RS0101085 or K5W_RS0101075 or K5W_RS0101080 or K5W_RS0101065 | -
GLYLEUPEPT1tc: Transport of Glycylleucine by the Apical Pept1 Amino Acid Transporters | Glycylleucine [extracellular space] + H+ [extracellular space] -> Glycylleucine [cytosol] + H+ [cytosol] | several | - | K5W_RS0101085 or K5W_RS0101075 or K5W_RS0101080 or K5W_RS0101065 | -
GLYMETabc: Glycyl-L-methionine transport via ABC system | ATP [cytosol] + Glycyl-L-methionine [extracellular space] + H2O [cytosol] -> ADP [cytosol] + Glycyl-L-methionine [cytosol] + H+ [cytosol] + phosphate [cytosol] | several | - | K5W_RS0101085 or K5W_RS0101075 or K5W_RS0101080 or K5W_RS0101065 | -
GLYPHEabc: Glycyl-L-phenylalanine transport via ABC system | ATP [cytosol] + Glycylphenylalanine [extracellular space] + H2O [cytosol] -> ADP [cytosol] + Glycylphenylalanine [cytosol] + H+ [cytosol] + phosphate [cytosol] | several | - | K5W_RS0101085 or K5W_RS0101075 or K5W_RS0101080 or K5W_RS0101065 | -
GLYPROabc: Glycyl-L-proline transport via ABC system | ATP [cytosol] + Glycylproline [extracellular space] + H2O [cytosol] -> ADP [cytosol] + Glycylproline [cytosol] + H+ [cytosol] + phosphate [cytosol] | several | - | K5W_RS0101085 or K5W_RS0101075 or K5W_RS0101080 or K5W_RS0101065 | -
GLYTYRabc: Glycyl-L-tyrosine transport via ABC system | ATP [cytosol] + Glycyl-L-tyrosine [extracellular space] + H2O [cytosol] -> ADP [cytosol] + Glycyl-L-tyrosine [cytosol] + H+ [cytosol] + phosphate [cytosol] | several | - | K5W_RS0101085 or K5W_RS0101075 or K5W_RS0101080 or K5W_RS0101065 | -
GUAt2: guanine transport in via proton symport | Guanine [extracellular space] + H+ [extracellular space] -> Guanine [cytosol] + H+ [cytosol] | several | - | - | -
H2Ot: H2O Transport via Diffusion | H2O [extracellular space] <-> H2O [cytosol] | several | - | - | -
HEMEti: Heme transport via ABC system | ATP [cytosol] + H2O [cytosol] + Protoheme [extracellular space] -> ADP [cytosol] + H+ [cytosol] + Protoheme [cytosol] + phosphate [cytosol] | several | 3.6.3.41 | - | -
HEXSabc: hexanesulfonate transport via ABC system | ATP [cytosol] + H2O [cytosol] + hexanesulfonate [extracellular space] -> ADP [cytosol] + H+ [cytosol] + hexanesulfonate [cytosol] + phosphate [cytosol] | several | - | K5W_RS0102900 and unknown genes | -
HG2abc: Mercury (Hg+2) ABC transporter | ATP [cytosol] + H2O [cytosol] + Hg2+ [cytosol] -> ADP [cytosol] + H+ [cytosol] + Hg2+ [extracellular space] + phosphate [cytosol] | several | - | K5W_RS0109255 | -
HISt2r: L-histidine reversible transport via proton symport | H+ [extracellular space] + L-histidine [extracellular space] <-> H+ [cytosol] + L-histidine [cytosol] | several | - | - | -
ILEabc: L-isoleucine transport via ABC system | ATP [cytosol] + H2O [cytosol] + L-isoleucine [extracellular space] -> ADP [cytosol] + H+ [cytosol] + L-isoleucine [cytosol] + phosphate [cytosol] | several | - | K5W_RS0107550 or K5W_RS0107560 or K5W_RS0107555 or K5W_RS0107565 | -
INULINabc: Inulin import through ABC transport system | ATP [cytosol] + H2O [cytosol] + Chicory inulin [extracellular space] -> ADP [cytosol] + H+ [cytosol] + Chicory inulin [cytosol] + phosphate [cytosol] | several | - | - | -
ISETACabc: isethionate transport via ABC system | ATP [cytosol] + H2O [cytosol] + Isethionic acid [extracellular space] -> ADP [cytosol] + H+ [cytosol] + Isethionic acid [cytosol] + phosphate [cytosol] | several | - | unknown genes and K5W_RS0102900 | -
LACpts: Lactose transport via PEP:Pyr PTS | Lactose [extracellular space] + Phosphoenolpyruvate [cytosol] -> Lactose 6-phosphate [cytosol] + Pyruvate [cytosol] | several | 2.8.3.1 | K5W_RS0106745 or K5W_RS0106750 or K5W_RS0106745 | -
LCYSTabc: L-cysteate transport via ABC system | L-cysteate(1-) [extracellular space] + ATP [cytosol] + H2O [cytosol] -> L-cysteate(1-) [cytosol] + ADP [cytosol] + H+ [cytosol] + phosphate [cytosol] | several | - | unknown genes and K5W_RS0102900 | -
LEUabc: L-leucine transport via ABC system | ATP [cytosol] + H2O [cytosol] + L-leucine [extracellular space] -> ADP [cytosol] + H+ [cytosol] + L-leucine [cytosol] + phosphate [cytosol] | several | - | K5W_RS0107550 or K5W_RS0107560 or K5W_RS0107555 or K5W_RS0107565 or K5W_RS0107570 | -
LYSt2r: L-lysine reversible transport via proton symport | H+ [extracellular space] + L-lysine [extracellular space] <-> H+ [cytosol] + L-lysine [cytosol] | several | - | - | -
L_LACt2r: L-Lactate Reversible Transport via Proton Symport | H+ [extracellular space] + L-lactate [extracellular space] <-> H+ [cytosol] + L-lactate [cytosol] | several | - | - | -
MALTHXabc: maltohexaose transport via ABC system | ATP [cytosol] + H2O [cytosol] + Maltohexaose [extracellular space] -> ADP [cytosol] + H+ [cytosol] + Maltohexaose [cytosol] + phosphate [cytosol] | several | - | K5W_RS0107100 or K5W_RS0107105 or K5W_RS0107095 | -
MALTTRabc: Maltotriose transport via ABC system | ATP [cytosol] + H2O [cytosol] + maltotriose [extracellular space] -> ADP [cytosol] + H+ [cytosol] + maltotriose [cytosol] + phosphate [cytosol] | several | 3.6.3 | K5W_RS0107095 and K5W_RS0107105 and unknown gene and K5W_RS0107100 | -
MALTabc: maltose transport via ABC system | ATP [cytosol] + H2O [cytosol] + Maltose [extracellular space] -> ADP [cytosol] + H+ [cytosol] + Maltose [cytosol] + phosphate [cytosol] | several | 3.6.3.19 | (K5W_RS0103940 and K5W_RS0103935 and K5W_RS0103945) or (K5W_RS0103955 or K5W_RS0107110) or (K5W_RS0107095 and K5W_RS0107105 and K5W_RS0107100) | -
MALTpts: maltose transport via PEP:Pyr PTS | Maltose [extracellular space] + Phosphoenolpyruvate [cytosol] -> Maltose 6-phosphate [cytosol] + Pyruvate [cytosol] | several | - | unknown gene and K5W_RS0109210 and K5W_RS0109210 and K5W_RS0103015 | -
MANTRabc: mannotriose transport via ABC transporter | ATP [cytosol] + H2O [cytosol] + mannotriose (beta-1,4) [extracellular space] -> ADP [cytosol] + H+ [cytosol] + mannotriose (beta-1,4) [cytosol] + phosphate [cytosol] | several | - | - | -
MANabc: mannose transport via ABC transporter | ATP [cytosol] + H2O [cytosol] + D-Mannose [extracellular space] -> ADP [cytosol] + H+ [cytosol] + D-Mannose [cytosol] + phosphate [cytosol] | several | - | - | -
MANpts: D-mannose transport via PEP:Pyr PTS | D-Mannose [extracellular space] + Phosphoenolpyruvate [cytosol] -> D-Mannose 6-phosphate [cytosol] + Pyruvate [cytosol] | several | - | K5W_RS0108440 or (K5W_RS0103015 and K5W_RS0108430 and K5W_RS0108435 and unknown gene and (K5W_RS0100470 or K5W_RS0108430)) | -
MELIBabc: melibiose transport via ABC system (import) | ATP [cytosol] + H2O [cytosol] + Melibiose [extracellular space] -> ADP [cytosol] + H+ [cytosol] + Melibiose [cytosol] + phosphate [cytosol] | several | - | - | -
METALAabc: L-methionyl-L-alanine transport via ABC system | ATP [cytosol] + H2O [cytosol] + L-methionyl-L-alanine [extracellular space] -> ADP [cytosol] + H+ [cytosol] + L-methionyl-L-alanine [cytosol] + phosphate [cytosol] | several | - | K5W_RS0101085 or K5W_RS0101075 or K5W_RS0101080 or K5W_RS0101065 | -
METDabc: D-methionine transport via ABC system | ATP [cytosol] + H2O [cytosol] + D-Methionine [extracellular space] -> ADP [cytosol] + H+ [cytosol] + D-Methionine [cytosol] + phosphate [cytosol] | several | - | K5W_RS0108685 and unknown gene and K5W_RS0108700 | -
METSOX1abc: L-methionine S-oxide transport via ABC system | ATP [cytosol] + H2O [cytosol] + L-Methionine Sulfoxide [extracellular space] -> ADP [cytosol] + H+ [cytosol] + L-Methionine Sulfoxide [cytosol] + phosphate [cytosol] | several | - | K5W_RS0108685 and K5W_RS0108700 and unknown gene | -
METSOX2abc: L-methionine R-oxide transport via ABC system | ATP [cytosol] + H2O [cytosol] + L-methionine-R-sulfoxide [extracellular space] -> ADP [cytosol] + H+ [cytosol] + L-methionine-R-sulfoxide [cytosol] + phosphate [cytosol] | several | - | unknown gene and K5W_RS0108700 and K5W_RS0108685 | -
METabc: L-methionine transport via ABC system | ATP [cytosol] + H2O [cytosol] + L-methionine [extracellular space] -> ADP [cytosol] + H+ [cytosol] + L-methionine [cytosol] + phosphate [cytosol] | several | - | K5W_RS0108700 and unknown gene and K5W_RS0108685 | -
MK7te: Menaquinone secretion (menaquinone 7) | Menaquinone 7 [extracellular space] -> Menaquinone 7 [cytosol] | several | - | - | -
MNLpts: mannitol transport via PEP:Pyr PTS | D-Mannitol [extracellular space] + Phosphoenolpyruvate [cytosol] -> D-Mannitol 1-phosphate [cytosol] + Pyruvate [cytosol] | several | - | K5W_RS0105345 and K5W_RS0103015 and K5W_RS0105335 and K5W_RS0105345 and unknown gene | -
MNabc: manganese transport via ABC system | ATP [cytosol] + H2O [cytosol] + Mn2+ [extracellular space] -> ADP [cytosol] + H+ [cytosol] + Mn2+ [cytosol] + phosphate [cytosol] | several | 3.6.3.35 | K5W_RS0100835 and K5W_RS0100845 and K5W_RS0100840 and unknown gene | -
MNt2: manganese transport in via proton symport | H+ [extracellular space] + Mn2+ [extracellular space] -> H+ [cytosol] + Mn2+ [cytosol] | several | - | K5W_RS0103415 | -
MOPSabc: MOPS transport via ABC system | ATP [cytosol] + H2O [cytosol] + 3-(n-Morpholino)Propanesulfonic Acid [extracellular space] -> ADP [cytosol] + H+ [cytosol] + 3-(n-Morpholino)Propanesulfonic Acid [cytosol] + phosphate [cytosol] | several | - | unknown genes and K5W_RS0102900 | -
MSO3abc: methanesulfonate transport via ABC system (periplasm) | ATP [cytosol] + H2O [cytosol] + methanesulfonate [extracellular space] -> ADP [cytosol] + H+ [cytosol] + methanesulfonate [cytosol] + phosphate [cytosol] | several | - | unknown genes and K5W_RS0102900 | -
NCAMt2r: Nicotinamide transport by proton symport reversible | H+ [cytosol] + Nicotinamide [cytosol] <-> H+ [extracellular space] + Nicotinamide [extracellular space] | several | - | - | -
NH4tb: Transport of Ammonium ion | Ammonium [extracellular space] <-> Ammonium [cytosol] | several | 3.2.1.18 | - | -
NMNP: NMN permease | NMN [extracellular space] -> NMN [cytosol] | several | - | K5W_RS0104205 | -
O2t5i: O2 transport in via diffusion | O2 [extracellular space] -> O2 [cytosol] | several | - | - | -
PBt: Lead (Pb+2) ABC transporter | ATP [cytosol] + H2O [cytosol] + Lead [cytosol] -> ADP [cytosol] + H+ [cytosol] + Lead [extracellular space] + phosphate [cytosol] | several | - | K5W_RS0109255 | -
PHEt2r: L-phenylalanine reversible transport via proton symport | H+ [extracellular space] + L-phenylalanine [extracellular space] <-> H+ [cytosol] + L-phenylalanine [cytosol] | several | - | - | -
PIabc: phosphate transport via ABC system | ATP [cytosol] + H2O [cytosol] + phosphate [extracellular space] -> ADP [cytosol] + H+ [cytosol] + 2 phosphate [cytosol] | several | 3.6.3.27 | K5W_RS0105125 and K5W_RS0105130 and (K5W_RS0105110 or K5W_RS0105115) and K5W_RS0105120 | -
PNTOabc: Pantothenate transport via ECF transporter | ATP [cytosol] + H2O [cytosol] + (R)-Pantothenate [extracellular space] -> ADP [cytosol] + H+ [cytosol] + phosphate [cytosol] + (R)-Pantothenate [cytosol] | several | - | - | -
PROabc: L-proline transport via ABC system | ATP [cytosol] + H2O [cytosol] + L-proline [extracellular space] -> ADP [cytosol] + H+ [cytosol] + phosphate [cytosol] + L-proline [cytosol] | several | - | K5W_RS0104945 or K5W_RS0104940 | -
PTRCabc: Putrescine-ABC transport | ATP [cytosol] + H2O [cytosol] + Putrescine [extracellular space] -> ADP [cytosol] + H+ [cytosol] + phosphate [cytosol] + Putrescine [cytosol] | several | 3.6.3.31 | unknown genes and K5W_RS0104340 and unknown gene and K5W_RS0104330 and K5W_RS0104325 and K5W_RS0104335 | -
PYDAMabc: Pyridoxamine transport via ECF transporter | ATP [cytosol] + H2O [cytosol] + Pyridoxamine [extracellular space] -> ADP [cytosol] + H+ [cytosol] + phosphate [cytosol] + Pyridoxamine [cytosol] | several | - | - | -
RAFFabc: raffinose transport via ABC system (import) | ATP [cytosol] + H2O [cytosol] + Raffinose [extracellular space] -> ADP [cytosol] + H+ [cytosol] + phosphate [cytosol] + Raffinose [cytosol] | several | - | - | -
RIBFLVt2r: riboflavin transport in via proton symport reversible | H+ [extracellular space] + Riboflavin [extracellular space] <-> H+ [cytosol] + Riboflavin [cytosol] | several | - | K5W_RS0107720 | -
SALCpts: salicin transport via PEP:Pyr PTS | Phosphoenolpyruvate [cytosol] + Salicin [extracellular space] -> Pyruvate [cytosol] + Salicin 6-phosphate [cytosol] | several | - | K5W_RS0104350 and unknown gene and K5W_RS0104350 and K5W_RS0104350 and K5W_RS0103015 | -
SBTpts: D sorbitol transport via PEPPyr PTS | Phosphoenolpyruvate [cytosol] + D-glucitol [extracellular space] -> Pyruvate [cytosol] + D-Sorbitol 6-phosphate [cytosol] | several | - | K5W_RS0103015 and K5W_RS0101320 and unknown gene and K5W_RS0101330 and K5W_RS0101325 | -
SBTt6: D sorbitol transport in via proton symport | H+ [extracellular space] + D-glucitol [extracellular space] <-> H+ [cytosol] + D-glucitol [cytosol] | several | - | - | -
SERt2r: L-serine reversible transport via proton symport | H+ [extracellular space] + L-serine [extracellular space] <-> H+ [cytosol] + L-serine [cytosol] | several | - | - | -
SO4t2: sulfate transport in via proton symport | H+ [extracellular space] + sulfate [extracellular space] <-> H+ [cytosol] + sulfate [cytosol] | several | - | - | -
SPMDabc: spermidine transport via ABC system | ATP [cytosol] + H2O [cytosol] + Spermidine [extracellular space] -> ADP [cytosol] + H+ [cytosol] + phosphate [cytosol] + Spermidine [cytosol] | several | 3.6.3.31 | unknown gene and K5W_RS0104335 and K5W_RS0104325 and K5W_RS0104330 and unknown gene and K5W_RS0104340 and unknown gene | -
STYSabc: stachyose transport via ABC system (import) | ATP [cytosol] + H2O [cytosol] + Stachyose [extracellular space] -> ADP [cytosol] + H+ [cytosol] + phosphate [cytosol] + Stachyose [cytosol] | several | - | - | -
SUCCt: Succinate transport via diffusion | Succinate [cytosol] <-> Succinate [extracellular space] | several | - | - | -
SUCpts: sucrose transport via PEP:Pyr PTS | Phosphoenolpyruvate [cytosol] + Sucrose [extracellular space] -> Pyruvate [cytosol] + Sucrose 6-phosphate [cytosol] | several | 2.7.1.69 | K5W_RS0108275 and unknown gene and K5W_RS0108275 and K5W_RS0103015 | -
SULFACabc: sulfoacetate transport via ABC system | ATP [cytosol] + H2O [cytosol] + sulfoacetate [extracellular space] -> ADP [cytosol] + H+ [cytosol] + phosphate [cytosol] + sulfoacetate [cytosol] | several | - | unknown genes and K5W_RS0102900 | -
TAURabc: taurine transport via ABC system | ATP [cytosol] + H2O [cytosol] + Taurine [extracellular space] -> ADP [cytosol] + H+ [cytosol] + phosphate [cytosol] + Taurine [cytosol] | several | 3.6.3.36 | K5W_RS0102900 and unknown genes | -
THMt3: Thiamine Transport in via Proton Antiport | H+ [cytosol] + Thiamin [extracellular space] <-> H+ [extracellular space] + Thiamin [cytosol] | several | - | - | -
THRt2r: L-threonine reversible transport via proton symport | H+ [extracellular space] + L-threonine [extracellular space] <-> H+ [cytosol] + L-threonine [cytosol] | several | - | - | -
TREpts: trehalose transport via PEP:Pyr PTS | Phosphoenolpyruvate [cytosol] + Trehalose [extracellular space] -> Pyruvate [cytosol] + alpha,alpha-Trehalose 6-phosphate [cytosol] | several | 2.7.1.69 | K5W_RS0103015 and K5W_RS0109175 and K5W_RS0109175 and unknown gene | -
TRPt2r: L-tryptophan reversible transport via proton symport | H+ [extracellular space] + L-tryptophan [extracellular space] <-> H+ [cytosol] + L-tryptophan [cytosol] | several | - | - | -
URAt2r: uracil transport in via proton symport reversible | H+ [extracellular space] + uracil [extracellular space] <-> H+ [cytosol] + uracil [cytosol] | several | - | K5W_RS0103825 | -
VALabc: L-valine transport via ABC system | ATP [cytosol] + H2O [cytosol] + L-valine [extracellular space] -> ADP [cytosol] + H+ [cytosol] + phosphate [cytosol] + L-valine [cytosol] | several | - | K5W_RS0107550 or K5W_RS0107560 or K5W_RS0107555 or K5W_RS0107565 | -
XYLTabc: D-xylitol transport via ABC system | ATP [cytosol] + H2O [cytosol] + xylitol [extracellular space] -> ADP [cytosol] + H+ [cytosol] + phosphate [cytosol] + xylitol [cytosol] | several | - | - | -
ZNabc: zinc transport via ABC system | ATP [cytosol] + H2O [cytosol] + Zinc [extracellular space] -> ADP [cytosol] + H+ [cytosol] + phosphate [cytosol] + Zinc [cytosol] | several | 3.6.3.5 | unknown gene and K5W_RS0108940 and (K5W_RS0108945 or K5W_RS0101895) | -
r2137: Major Facilitator(MFS) TCDB:2.A.1.14.6 | Chloride [extracellular space] <-> Chloride [cytosol] | several | - | K5W_RS0105850 or K5W_RS0105855 | -
Cuabc: Copper transport via ABC system | ATP [cytosol] + Cu2+ [extracellular space] + H2O [cytosol] -> ADP [cytosol] + Cu2+ [cytosol] + H+ [cytosol] + phosphate [cytosol] | several | 3.6.3.4 | K5W_RS0109255 or WP_002263707.1 or K5W_RS0101875 | -
Cut1: Copper export via ATPase | ATP [cytosol] + Cu2+ [cytosol] + H2O [cytosol] -> ADP [cytosol] + Cu2+ [extracellular space] + H+ [cytosol] + phosphate [cytosol] | several | 3.6.3, 3.6.3.4 | K5W_RS0101875 or K5W_RS0109255 or WP_002263707.1 | -
Kt1r: potassium transport via uniport reversible (facilitated diffusion) | potassium [extracellular space] <-> potassium [cytosol] | several | - | - | -
Kt3: potassium proton antiporter irreversible | H+ [extracellular space] + potassium [cytosol] -> H+ [cytosol] + potassium [extracellular space] | several | - | (I6L88_RS01230 [WP_002262565.1] or K5W_RS0107750) or (K5W_RS0107065 or K5W_RS0107070 or K5W_RS0107745) | -
MG2abc: magnesium transport via ABC system | ATP [cytosol] + H2O [cytosol] + magnesium [extracellular space] -> ADP [cytosol] + H+ [cytosol] + magnesium [cytosol] + phosphate [cytosol] | several | 3.6.3.2 | - | -
MGt5: magnesium transport in/out via permease (no H+) | magnesium [cytosol] <-> magnesium [extracellular space] | several | - | I6L88_RS00540 [WP_002262667.1] or K5W_RS0108330 | -

Genes: K5W_RS0103015, K5W_RS0101085, K5W_RS0101075, K5W_RS0101080, K5W_RS0101065, K5W_RS0104350, K5W_RS0103945, K5W_RS0103935, K5W_RS0103940, K5W_RS0107110, K5W_RS0103955, K5W_RS0104775, K5W_RS01000000109900, K5W_RS0108200, K5W_RS0102900, K5W_RS0109255, K5W_RS0107220, K5W_RS0107230, K5W_RS0107240, K5W_RS0109535, K5W_RS0109540, K5W_RS0109530, K5W_RS0109545, WP_002272029.1, K5W_RS0108330, K5W_RS0102010, K5W_RS0108705, WP_002263707.1, K5W_RS0101875, 1074116.3.957_25.peg, 1074116.3.958_24.peg, 1074116.3.959_23.peg, 1074116.3.960_22.peg, K5W_RS0102530, WP_019803716.1, K5W_RS0104430, K5W_RS0104425, K5W_RS0103895, K5W_RS0109210, K5W_RS0103585, K5W_RS0104150, K5W_RS0104155, K5W_RS0102520, K5W_RS0103580, K5W_RS0104945, K5W_RS0104940, K5W_RS0107550, K5W_RS0107560, K5W_RS0107555, K5W_RS0107565, I6L88_RS01230, K5W_RS0107750, K5W_RS0107065, K5W_RS0107070, K5W_RS0107745, K5W_RS0106745, K5W_RS0106750, K5W_RS0107570, K5W_RS0107100, K5W_RS0107105, K5W_RS0107095, K5W_RS0108440, K5W_RS0108430, K5W_RS0108435, K5W_RS0100470, K5W_RS0108685, K5W_RS0108700, I6L88_RS00540, K5W_RS0105345, K5W_RS0105335, K5W_RS0100835, K5W_RS0100845, K5W_RS0100840, K5W_RS0103415, K5W_RS0104205, K5W_RS0105125, K5W_RS0105130, K5W_RS0105110, K5W_RS0105115, K5W_RS0105120, K5W_RS0104340, K5W_RS0104330, K5W_RS0104325, K5W_RS0104335, K5W_RS0107720, K5W_RS0101320, K5W_RS0101330, K5W_RS0101325, K5W_RS0108275, K5W_RS0109175, K5W_RS0103825, K5W_RS0108940, K5W_RS0108945, K5W_RS0101895, K5W_RS0105850, K5W_RS0105855